RA8 (SystemsBioinformatics/pub-data): L-phenylalanine biosynthesis I
Organism: Pseudomonas putida KT2440
3 reactions and 3 genes.

- chorismate ⇌ prephenate in the system. chorismate mutase (EC 5.4.99.5), encoded by PP_1769.
- prephenate + H+ ⇌ CO2 + 2-oxo-3-phenylpropanoate + H2O in the system. prephenate dehydratase (EC 4.2.1.51), encoded by PP_1769.
- L-glutamate + 2-oxo-3-phenylpropanoate ⇌ 2-oxoglutarate + L-phenylalanine in the system. L-phenylalanine:2-oxoglutarate aminotransferase;glutamate:phenylpyruvate aminotransferase;phenylalanine transaminase;glutamate:phenylalanine aminotransferase;tyrosine/phenylalanine aminotransferase (EC 2.6.1.57), encoded by PP_1972 or PP_3590.

Genes: PP_1769, PP_1972, PP_3590